KBase model GCF_000092245.1: Exchange and demand reactions
Organism: Arcobacter nitrofigilis DSM 7299
75 reactions.

Boundary reactions, extracellular space, leaves the system: Arsenate; Gly-Gln; CO2; Succinate; Fumarate; Gly-Tyr; Gly-Phe; Menaquinone 8; Glycerol-3-phosphate; ala-L-asp-L; Gly-Cys; BET; ala-L-glu-L; Gly-Leu; L-Aspartate; L-Lysine; D-Methionine; L-Isoleucine; Hg2+; gly-glu-L; met-L-ala-L; L-Lactate; 2-Oxoglutarate; 2-Demethylmenaquinol 8; L-methionine R-oxide; HYXN; Ala-His; Uracil; Gly-Met; Aminoethanol; Choline; L-Leucine; Cys-Gly; Spermidine; Formate; ala-L-Thr-L; Menaquinol 8; L-Malate; Ala-Gln; L-Valine; Cd2+; Arsenite; gly-pro-L; L-alanylglycine; Ala-Leu; gly-asn-L; L-Methionine S-oxide; L-Glutamate; gly-asp-L; PPi; Putrescine; Pb; L-Methionine; L-Proline; 2-Demethylmenaquinone 8.
Boundary reactions, extracellular space, both ways: Fe2+; Co2+; Zn2+; Mg; Cl-; Mn2+; fe3; D-Glucose; NH3; Na+; Phosphate; Ca2+; K+; O2; H+; H2O; Cu2+; Sulfate.
Boundary reactions, cytosol, leaves the system: S-Adenosyl-4-methylthio-2-oxobutanoate; Biomass.